One subsystem of Path2Models BMID000000141589, a genome-scale metabolic model of Bartonella clarridgeiae (strain CIP 104772 / 73): 1 reaction.
The model assigns no subsystems; reactions are grouped by the KEGG pathway of their KEGG reaction, so a group may be only a fragment of its pathway. Arrows are two-way because the pipeline did not curate directions.

reaction | equation | compartment | EC | gene rule | PMID
pyruvate:pyruvate acetaldehydetransferase (decarboxylating) | H(+) + 2 pyruvate <=> CO(2) + 2-acetyllactate | intracellular | 2.2.1.6, 4.1.3.18 | - | -

Subsystem: C5-Branched dibasic acid metabolism